thymine degradation in an organism that the file does not name
Subsystem of combine_halo_meta100_iJO1366_gap_fill_with_core_biomass_without_missing_genes (Halo-GEM), a genome-scale metabolic model of an organism that the file does not name. It holds 3 reactions and 4 genes.

1. dihydrothymine amidohydrolase;dihydrothyminidase;dihydrothymine hydrolase, EC 3.5.2.2
   5,6-dihydrothymine + H2O ⇌ 3-(carbamoylamino)-2-methylpropanoate + H+  (cytosol)
   Genes: g1435

2. 3-amino-isobutyrate synthase;beta-ureidopropionase;3-ureido-isobutyrate amidohydrolase, EC 3.5.1.6
   3-(carbamoylamino)-2-methylpropanoate + 2 H+ + H2O → ammonium + CO2 + (R)-3-amino-2-methylpropanoate  (cytosol)
   Genes: g1434

3. dihydrothymine dehydrogenase, EC 1.3.1.2
   5,6-dihydrothymine + NADP+ ⇌ NADPH + H+ + thymine  (cytosol)
   Genes: g1436 or g1437

Genes: g1435, g1434, g1436, g1437